Cardiolipin Biosynthesis CL(12:0/i-17:0/19:0/a-25:0) (PW270614)

Organism: Mus musculus
Category: Metabolic
Propagated by homology from PW196119

Description:
Cardiolipin (CL) is an important component of the inner mitochondrial membrane where it constitutes about 20% of the total lipid composition. It is essential for the optimal function of numerous enzymes that are involved in mitochondrial energy metabolism (Wikipedia). Cardiolipin biosynthesis occurs mainly in the mitochondria, but there also exists an alternative synthesis route for CDP-diacylglycerol that takes place in the endoplasmic reticulum. This second route may supplement this pathway. All membrane-localized enzymes are coloured dark green in the image. First, dihydroxyacetone phosphate (or glycerone phosphate) from glycolysis is used by the cytosolic enzyme glycerol-3-phosphate dehydrogenase [NAD(+)] to synthesize sn-glycerol 3-phosphate. Second, the mitochondrial outer membrane enzyme glycerol-3-phosphate acyltransferase esterifies an acyl-group to the sn-1 position of sn-glycerol 3-phosphate to form 1-acyl-sn-glycerol 3-phosphate (lysophosphatidic acid or LPA). Third, the enzyme 1-acyl-sn-glycerol-3-phosphate acyltransferase converts LPA into phosphatidic acid (PA or 1,2-diacyl-sn-glycerol 3-phosphate) by esterifying an acyl-group to the sn-2 position of the glycerol backbone. PA is then transferred to the inner mitochondrial membrane to continue cardiolipin synthesis. Fourth, magnesium-dependent phosphatidate cytidylyltransferase catalyzes the conversion of PA into CDP-diacylglycerol. Fifth, CDP-diacylglycerol--glycerol-3-phosphate 3-phosphatidyltransferase synthesizes phosphatidylglycerophosphate (PGP). Sixth, phosphatidylglycerophosphatase and protein-tyrosine phosphatase dephosphorylates PGP to form phosphatidylglycerol (PG). Last, cardiolipin synthase catalyzes the synthesis of cardiolipin by transferring a phosphatidyl group from a second CDP-diacylglycerol to PG. It requires a divalent metal cation cofactor.